# Carbon metabolism - Candidatus Nanohalovita haloferacivicina
KEGG pathway nhf01200
Organism: Candidatus Nanohalovita haloferacivicina (Prokaryotes > Archaea > Nanohalarchaeota > Nanohalovita)
Genes are placed on KEGG's reference pathway by orthology. The organism may not use every step.
Only part of this genome's gene assignments is listed here.
Class: Pathway map

## Reactions
Succinate <=> Succinyl-CoA. ATP + Succinate + CoA <=> ADP + Orthophosphate + Succinyl-CoA (R00405, EC 6.2.1.5). Catalysed by succinyl-CoA synthetase alpha subunit: sucD (HBNXNv_1006).
Phosphoenolpyruvate => Pyruvate. ATP + Pyruvate <=> ADP + Phosphoenolpyruvate (R00200, EC 2.7.1.40). Catalysed by pyruvate kinase: pyk (HBNXNv_0446).
Glycine => L-Serine. 5,10-Methylenetetrahydrofolate + Glycine + H2O <=> Tetrahydrofolate + L-Serine (R00945, EC 2.1.2.1). Catalysed by glycine hydroxymethyltransferase: glyA (HBNXNv_0142).
(S)-Malate <=> Pyruvate. (S)-Malate + NAD+ <=> Pyruvate + CO2 + NADH + H+ (R00214, EC 1.1.1.38). Catalysed by malate dehydrogenase (oxaloacetate-decarboxylating): sfcA (HBNXNv_0060).
Pyruvate => Acetyl-CoA. Pyruvate + CoA + NAD+ <=> Acetyl-CoA + CO2 + NADH + H+ (R00209, EC 1.2.1.104). Catalysed by pyruvate dehydrogenase E1 component subunit alpha: pdhA (HBNXNv_0051).
